Carbohydrate Metabolism in an organism or community that the file does not name
Subsystem of Model Exported from COBRA Toolbox (ZenglerLab/Thauera), a genome-scale metabolic model of an organism or community that the file does not name. It holds 3 reactions and 1 gene.

- Maltose + H2O -> 2 D-Glucose in the unknownCompartment1. Alpha glucosidase (EC 3.2.1.20), encoded by TMZ1T_RS10180.
- Phosphate + CellobioseO11 <-> D-Glucose + D-Glucose 1-phosphate in the unknownCompartment1. Cellobiose phosphorylase (EC 2.4.1.20), no gene assigned.
- ATP + 2-Inosose -> 2 H+ + Dihydroxyacetone phosphate + ADP + Malonate semialdehyde in the unknownCompartment1. Inositol catabolic reactions lumped, no gene assigned.